CoA synthesis in Lactobacillus reuteri I49
Subsystem of AGORA2 Lactobacillus reuteri I49, a genome-scale metabolic model of Lactobacillus reuteri I49, version 2.01. It holds 9 reactions and 7 genes.
Reactions are grouped by the subsystem they have in other AGORA2 strains.

1. acyl-carrier protein synthase, EC 2.7.8.7
   apoprotein + CoA => acyl carrier protein + H+ + adenosine 3,5-bismonophosphate(4-)  (cytoplasm)
   Genes: Lactobacillus_reuteri_I49__.RAST.CDS.1864
   MetaNetX MNXR81542

2. 2 dehydropantoate 2 reductase, EC 1.1.1.169
   2-Dehydropantoate + H+ + NADPH <=> NADP+ + (R)-Pantoate  (cytoplasm)
   Genes: Lactobacillus_reuteri_I49__.RAST.CDS.1505 or Lactobacillus_reuteri_I49__.RAST.CDS.44
   MetaNetX MNXR1788

3. Pantothenate Kinase, EC 2.7.1.33
   ATP + (R)-Pantothenate => D-4-Phosphopantothenate + ADP + H+  (cytoplasm)
   Genes: Lactobacillus_reuteri_I49__.RAST.CDS.1267
   Rhea 16376; KEGG R03018; MetaNetX MNXR103050

4. Phosphopantothenate-Cysteine Ligase, EC 6.3.2.-, 6.3.2.5
   D-4-Phosphopantothenate + ATP + L-cysteine => N-((R)-4-Phosphopantothenoyl)-L-cysteine + AMP + H+ + Diphosphate  (cytoplasm)
   Genes: Lactobacillus_reuteri_I49__.RAST.CDS.820
   Rhea 25159; KEGG R04230; MetaNetX MNXR103120

5. Phosphopantothenoylcysteine Decarboxylase, EC 4.1.1.36
   N-((R)-4-Phosphopantothenoyl)-L-cysteine + H+ => CO2 + Pantetheine 4-phosphate  (cytoplasm)
   Genes: Lactobacillus_reuteri_I49__.RAST.CDS.820 and Lactobacillus_reuteri_I49__.RAST.CDS.820
   Rhea 16796; KEGG R03269; MetaNetX MNXR103098

6. Phosphopantetheine Adenylyltransferase (Ec 2.7.7.3)
   ATP + H+ + Pantetheine 4-phosphate => Dephospho-CoA + Diphosphate  (cytoplasm)
   Genes: Lactobacillus_reuteri_I49__.RAST.CDS.364
   MetaNetX MNXR4514

7. Dephospho Coenzyme A Kinase, EC 2.7.1.24
   ATP + Dephospho-CoA => ADP + CoA + H+  (cytoplasm)
   Genes: Lactobacillus_reuteri_I49__.RAST.CDS.899
   Rhea 18248; KEGG R00130; MetaNetX MNXR97762

8. Dephospho Coenzyme A Nucleotidohydrolase, EC 3.6.1.9
   Dephospho-CoA + H2O <=> AMP + 2 H+ + Pantetheine 4-phosphate  (cytoplasm)

9. (R)-4-Phosphopantothenate:L-Cysteine Ligase Ec:6.3.2.5
   D-4-Phosphopantothenate + CTP + L-cysteine => N-((R)-4-Phosphopantothenoyl)-L-cysteine + CMP + H+ + Diphosphate  (cytoplasm)
   Genes: Lactobacillus_reuteri_I49__.RAST.CDS.820
   MetaNetX MNXR4400